A KEGG organism pathway
Organism: Staphylococcus aureus subsp. aureus CN1 (CA-MRSA) (Prokaryotes > Bacteria > Bacilli > Staphylococcus)
Projected from a reference pathway through KEGG orthologs, so not all of it need apply to this organism.

Reactions
  3-Hydroxyanthranilate => Cinnavalininate. 2 3-Hydroxyanthranilate + 4 Oxygen <=> Cinnavalininate + 2 Superoxide + 2 Hydrogen peroxide + 2 H+ (R02670, EC 1.11.1.6). Catalysed by catalase: SAKOR_01270.
  Indole-3-acetaldehyde => Indole-3-acetate. Indole-3-acetaldehyde + NAD+ + H2O <=> Indole-3-acetate + NADH + H+ (R02678, EC 1.2.1.3). Catalysed by aldehyde dehydrogenase (NAD+): SAKOR_00147, SAKOR_02089.
  2-Oxoadipate => Glutaryl-CoA. 2-Oxoadipate + CoA + NAD+ <=> Glutaryl-CoA + CO2 + NADH + H+ (R01933, EC 1.2.1.-). Catalysed by dihydrolipoyl dehydrogenase: SAKOR_01018, SAKOR_01465; 2-oxoglutarate dehydrogenase E2 component (dihydrolipoamide succinyltransferase): SAKOR_01349.
  Glutaryl-CoA => Crotonoyl-CoA. Glutaryl-CoA + Electron-transferring flavoprotein <=> Crotonoyl-CoA + Reduced electron-transferring flavoprotein + CO2 (R02488, EC 1.3.8.6). Catalysed by glutaryl-CoA dehydrogenase: SAKOR_00208.
  Acetoacetyl-CoA => Acetyl-CoA. 2 Acetyl-CoA <=> CoA + Acetoacetyl-CoA (R00238, EC 2.3.1.9). Catalysed by acetyl-CoA C-acetyltransferase: SAKOR_00351, SAKOR_00565.
  5-Hydroxyindoleacetaldehyde => 5-Hydroxyindoleacetate. 5-Hydroxyindoleacetaldehyde + NAD+ + H2O <=> 5-Hydroxyindoleacetate + H+ + NADH (R04903, EC 1.2.1.3). Catalysed by aldehyde dehydrogenase (NAD+): SAKOR_00147, SAKOR_02089.

This pathway is Tryptophan metabolism - Staphylococcus aureus subsp. aureus CN1 (CA-MRSA).
KEGG pathway saun00380
Class: Metabolism > Amino acid metabolism
